D-Glutamine and D-glutamate metabolism in Neisseria bacilliformis
Subsystem of 267212.13 (emmamglass/ProbioticsAndWomensHealth), a genome-scale metabolic model of Neisseria bacilliformis. It holds 3 reactions and 4 genes.
The model file names no subsystems; reactions are grouped by the subsystem or pathway that their identifiers have in BiGG, VMH, KEGG or MetaCyc, so a group may be only a fragment of its pathway.
Gene identifiers with a prefix, such as nel:NELON_03195, appear to be sequence matches in KEGG and can belong to other species.

1. Glutamate Racemase, EC 5.1.1.3
   L-Glutamate <=> D-Glutamate  (cytosol)
   Genes: nel:NELON_03195

2. UDP-N-acetylmuramoyl-L-alanine:D-glutamate ligase(ADP-forming), EC 6.3.2.9
   UDP-N-acetylmuramoyl-L-alanine + ATP + D-Glutamate => UDP-N-acetylmuramoyl-L-alanyl-D-glutamate + ADP + Phosphate + H+  (cytosol)
   Genes: nek:CGZ77_09935

3. UDP-N-acetylmuramate:L-alanine ligase (ADP-forming), EC 6.3.2.8
   ATP + L-Alanine + UDP-MurNAc => UDP-N-acetylmuramoyl-L-alanine + ADP + Phosphate + H+  (cytosol)
   Genes: nek:CGZ77_09920 or sti:Sthe_1991

Genes: nel:NELON_03195, nek:CGZ77_09920, sti:Sthe_1991, nek:CGZ77_09935